One subsystem of KBase model GCF_000025085.1, a genome-scale metabolic model of Staphylococcus lugdunensis HKU09-01: 3 reactions and 2 genes.
The model file names no subsystems; reactions are grouped by the subsystem or pathway that their identifiers have in BiGG, VMH, KEGG or MetaCyc, so a group may be only a fragment of its pathway.

1. L-aspartate 1-carboxy-lyase (beta-alanine-forming), EC 4.1.1.11, 4.1.1.15
   L-Aspartate + H+ -> CO2 + beta-Alanine  (cytosol)
   KEGG R00489

2. 3-aminopropanal:NAD+ oxidoreductase, EC 1.2.1.-, 1.2.1.19, 1.2.1.3
   NADH + 2 H+ + beta-Alanine <-> H2O + NAD + 3-Aminopropanal  (cytosol)
   Genes: SLGD_RS04380 and SLGD_RS04895
   KEGG R00904

3. (R)-Pantoate:beta-alanine ligase (AMP-forming), EC 6.3.2.1
   ATP + beta-Alanine + Pantoate -> PPi + AMP + 2 H+ + PAN  (cytosol)
   KEGG R02473

Genes: SLGD_RS04380, SLGD_RS04895

Subsystem: beta-Alanine metabolism